Phosphatidylethanolamine Biosynthesis PE(22:5(4Z,7Z,10Z,13Z,16Z)/16:1(9Z)) (SMP0015755, PW016627)

Organism: Homo sapiens
Category: Metabolite Pathway / Metabolic

Summary:
Phosphatidylethanolamines (PE) are a class of phospholipids that incorporate a phosphoric acid headgroup into a diacylglycerol backbone. They are the second most abundant phospholipid in eukaryotic cell membranes, and contrary to phosphatidylcholine, it is concentrated with phosphatidylserine in the cell membrane's inner leaflet. In Homo sapiens, there exist two phosphatidylethanolamine biosynthesis pathways. In the visualization, all enzymes that are dark green in colour are membrane-localized. The first pathway synthesizes phosphatidylethanolamine from ethanolamine via the Kennedy pathway. First, the cytosol-localized enzyme choline/ethanolamine kinase catalyzes the conversion of choline into phosphocholine. Second, choline-phosphate cytidylyltransferase, localized to the endoplasmic reticulum membrane, catalyzes the conversion of phosphocholine to CDP-choline. Last, choline/ethanolaminephosphotransferase catalyzes phosphatidylcholine biosynthesis from CDP-choline. It requires either magnesium or manganese ions as cofactors. Phosphatidylethanolamine is also synthesized from phosphatidylserine at the mitochondrial inner membrane by phosphatidylserine decarboxylase. Phosphatidylserine, itself, is synthesized using a base-exchange reaction with phosphatidylcholine. This reaction is catalyzed by phosphatidylserine synthase which is located in the endoplasmic reticulum membrane.

Steps:
1. PC(22:5(4Z,7Z,10Z,13Z,16Z)/16:1(9Z)) + L-Serine => PS(22:5(4Z,7Z,10Z,13Z,16Z)/16:1(9Z)) + Choline; enzyme: Phosphatidylserine synthase 1 (PTDSS1); EC 2.7.8.-
2. PS(22:5(4Z,7Z,10Z,13Z,16Z)/16:1(9Z)) => PE(22:5(4Z,7Z,10Z,13Z,16Z)/16:1(9Z)) + Carbon dioxide; enzyme: Phosphatidylserine decarboxylase proenzyme (PISD)
3. Ethanolamine + Adenosine triphosphate => Adenosine diphosphate + Hydrogen Ion + O-Phosphoethanolamine; enzyme: Choline kinase alpha (CHKA); EC 2.7.1.82
4. Cytidine triphosphate + O-Phosphoethanolamine => CDP-Ethanolamine + Pyrophosphate; enzyme: Ethanolamine-phosphate cytidylyltransferase (PCYT2); EC 2.7.7.14
5. CDP-Ethanolamine + DG(22:5(4Z,7Z,10Z,13Z,16Z)/16:1(9Z)/0:0) => Cytidine monophosphate + PE(22:5(4Z,7Z,10Z,13Z,16Z)/16:1(9Z)); enzyme: Choline/ethanolaminephosphotransferase 1 (CEPT1)

Linked pathways:
Phosphatidylcholine Biosynthesis via PC(22:5(4Z,7Z,10Z,13Z,16Z)/16:1(9Z))

Proteins:
Phosphatidylserine synthase 1 (PTDSS1, P48651); Phosphatidylserine decarboxylase proenzyme (PISD, Q9UG56); Ethanolamine-phosphate cytidylyltransferase (PCYT2, Q99447); Choline/ethanolaminephosphotransferase 1 (CEPT1, Q9Y6K0); Choline kinase alpha (CHKA, P35790)

Metabolites:
Adenosine diphosphate; Adenosine triphosphate; CDP-Ethanolamine; Carbon dioxide; Choline; Cytidine monophosphate; Cytidine triphosphate; DG(22:5(4Z,7Z,10Z,13Z,16Z)/16:1(9Z)/0:0); Ethanolamine; Hydrogen Ion; L-Serine; O-Phosphoethanolamine; PC(22:5(4Z,7Z,10Z,13Z,16Z)/16:1(9Z)); PE(22:5(4Z,7Z,10Z,13Z,16Z)/16:1(9Z)); PS(22:5(4Z,7Z,10Z,13Z,16Z)/16:1(9Z)); Pyrophosphate

References:
PMID 22791820, PMID 10893425, PMID 19915674, PMID 1618328, PMID 16554811, PMID 15489334, PMID 9083101, PMID 14702039